Aminosugar metabolism in Veillonella parvula Te3 DSM 2008
Subsystem of AGORA2 Veillonella parvula Te3 DSM 2008, a genome-scale metabolic model of Veillonella parvula Te3 DSM 2008, version 2.01. It holds 10 reactions and 12 genes.

- N,N-diacetylchitobiose + H2O <=> 2 N-acetyl-D-glucosamine in the cytosol. Hexosaminidase (EC 3.2.1.52), encoded by 479436.15.peg.1759 or 479436.15.peg.1822. MetaNetX MNXR5635.
- D-Fructose 6-phosphate + L-glutamine => D-Glucosamine 6-phosphate + L-glutamate in the cytosol. Glutamine-Fructose-6-Phosphate Transaminase (EC 2.6.1.16), encoded by 479436.6.291.peg. MetaNetX MNXR100107.
- N-Acetyl-D-glucosamine 1-phosphate + H+ + UTP => Diphosphate + UDP-N-acetyl-alpha-D-glucosamine(2-) in the cytosol. UDP-N-Acetylglucosamine Diphosphorylase (EC 2.7.7.23), encoded by 479436.6.593_5_4.peg. MetaNetX MNXR105033.
- UDP-N-acetyl-alpha-D-glucosamine(2-) <=> UDP-N-acetyl-D-mannosamine in the cytosol. UDP-N-acetylglucosamine 2-epimerase (EC 5.1.3.14), encoded by 479436.15.peg.1530. MetaNetX MNXR55976.
- UDP-N-acetyl-D-mannosamine + Undecaprenyl diphospho N-acetyl-glucosamine <=> N-Acetyl-beta-D-mannosaminyl-1,4-N-acetyl-D- glucosaminyldiphosphoundecaprenol + H+ + UDP in the cytosol. beta-1,4-N-acetylmannosaminyltransferase (EC 2.4.1.187), encoded by 479436.15.peg.1045. MetaNetX MNXR71097.
- H2O + UDP-N-acetyl-alpha-D-glucosamine(2-) <=> N-acetyl-D-mannosamine + H+ + UDP in the cytosol. UDP-N-acetyl-D-glucosamine 2-epimerase (Hydrolysis) (EC 3.2.1.183, 5.1.3.14, 5.1.3.7), encoded by 479436.15.peg.1530. KEGG R00414; MetaNetX MNXR105025.
- UDP-N-acetyl-alpha-D-glucosamine(2-) <=> UDP-N-acetyl-D-galactosamine(2-) in the cytosol. UDP-N-Acetylglucosamine 4-Epimerase (EC 5.1.3.7), encoded by 479436.15.peg.656 or 479436.15.peg.31 or 479436.15.peg.653. MetaNetX MNXR55978.
- (R)-3-Hydroxytetradecanoyl-[acyl-carrier protein] + UDP-N-acetyl-alpha-D-glucosamine(2-) <=> acyl carrier protein + UDP-3-O-(3-hydroxytetradecanoyl)-N-acetylglucosamine in the cytosol. UDP-N-acetylglucosamine acyltransferase (EC 2.3.1.129), encoded by 479436.15.peg.532. MetaNetX MNXR38095.
- Phosphoenolpyruvate + UDP-N-acetyl-alpha-D-glucosamine(2-) <=> phosphate + UDP-N-acetyl-3-O-(1-carboxyvinyl)-D-glucosamine in the cytosol. UDP-N-acetylglucosamine 1-carboxyvinyltransferase (EC 2.5.1.7), encoded by 479436.15.peg.514. MetaNetX MNXR55980.
- UDP-D-galactose(2-) => UDP-D-galacto-1,4-furanose in the cytosol. UDPgalactopyranose mutase (EC 5.4.99.9), encoded by 479436.15.peg.23. MetaNetX MNXR55999.